Phenylalanine, tyrosine and tryptophan biosynthesis - Vibrio cholerae O1 2012EL-2176
KEGG pathway vcq00400
Organism: Vibrio cholerae O1 2012EL-2176 (Prokaryotes > Bacteria > other Gammaproteobacteria > Vibrio)
Genes are placed on KEGG's reference pathway by orthology. The organism may not use every step.
Class: Metabolism > Amino acid metabolism

Shikimate pathway, phosphoenolpyruvate + erythrose-4P => chorismate (module M00022, complete in this genome)
1. Phosphoenolpyruvate + D-Erythrose 4-phosphate => 2-Dehydro-3-deoxy-D-arabino-heptonate 7-phosphate. Phosphoenolpyruvate + D-Erythrose 4-phosphate + H2O <=> 2-Dehydro-3-deoxy-D-arabino-heptonate 7-phosphate + Orthophosphate (R01826, EC 2.5.1.54). Catalysed by 3-deoxy-7-phosphoheptulonate synthase: EN18_03420, EN18_06880, EN18_10730.
2. 2-Dehydro-3-deoxy-D-arabino-heptonate 7-phosphate => 3-Dehydroquinate. 2-Dehydro-3-deoxy-D-arabino-heptonate 7-phosphate <=> 3-Dehydroquinate + Orthophosphate (R03083, EC 4.2.3.4). Catalysed by 3-dehydroquinate synthase: EN18_16170.
3. 3-Dehydroquinate <=> 3-Dehydroshikimate. 3-Dehydroquinate <=> 3-Dehydroshikimate + H2O (R03084, EC 4.2.1.10). Catalysed by 3-dehydroquinate dehydratase II: EN18_18350.
4. 3-Dehydroshikimate <=> Shikimate. Shikimate + NADP+ <=> 3-Dehydroshikimate + NADPH + H+ (R02413, EC 1.1.1.25). Catalysed by shikimate dehydrogenase: EN18_17280.
5. Shikimate => Shikimate 3-phosphate. ATP + Shikimate <=> ADP + Shikimate 3-phosphate (R02412, EC 2.7.1.71). Catalysed by shikimate kinase: aroK (EN18_16175).
6. Shikimate 3-phosphate <=> 5-O-(1-Carboxyvinyl)-3-phosphoshikimate. Phosphoenolpyruvate + Shikimate 3-phosphate <=> Orthophosphate + 5-O-(1-Carboxyvinyl)-3-phosphoshikimate (R03460, EC 2.5.1.19). Catalysed by 3-phosphoshikimate 1-carboxyvinyltransferase: EN18_11835.
7. 5-O-(1-Carboxyvinyl)-3-phosphoshikimate => Chorismate. 5-O-(1-Carboxyvinyl)-3-phosphoshikimate <=> Chorismate + Orthophosphate (R01714, EC 4.2.3.5). Catalysed by chorismate synthase: EN18_13660.

Tryptophan biosynthesis, chorismate => tryptophan (module M00023, complete in this genome)
1. Chorismate => Anthranilate. Chorismate + Ammonia <=> Anthranilate + Pyruvate + H2O (R00985, EC 4.1.3.27). Catalysed by anthranilate synthase component I: EN18_09185; anthranilate synthase component II: EN18_09180. Alternatively: Chorismate + L-Glutamine <=> Anthranilate + Pyruvate + L-Glutamate (R00986, EC 4.1.3.27). Catalysed by anthranilate synthase component I: EN18_09185; anthranilate synthase component II: EN18_09180.
2. Anthranilate <=> N-(5-Phospho-D-ribosyl)anthranilate. N-(5-Phospho-D-ribosyl)anthranilate + Diphosphate <=> Anthranilate + 5-Phospho-alpha-D-ribose 1-diphosphate (R01073, EC 2.4.2.18). Catalysed by anthranilate phosphoribosyltransferase: EN18_09175.
3. N-(5-Phospho-D-ribosyl)anthranilate <=> 1-(2-Carboxyphenylamino)-1-deoxy-D-ribulose 5-phosphate (R03509, EC 5.3.1.24). Catalysed by indole-3-glycerol phosphate synthase / phosphoribosylanthranilate isomerase: EN18_09170.
4. 1-(2-Carboxyphenylamino)-1-deoxy-D-ribulose 5-phosphate <=> Indoleglycerol phosphate. 1-(2-Carboxyphenylamino)-1-deoxy-D-ribulose 5-phosphate <=> Indoleglycerol phosphate + CO2 + H2O (R03508, EC 4.1.1.48). Catalysed by indole-3-glycerol phosphate synthase / phosphoribosylanthranilate isomerase: EN18_09170.
5. Indoleglycerol phosphate <=> L-Tryptophan. L-Serine + Indoleglycerol phosphate <=> L-Tryptophan + D-Glyceraldehyde 3-phosphate + H2O (R02722, EC 4.2.1.20). Catalysed by tryptophan synthase alpha chain: EN18_09160; tryptophan synthase beta chain: EN18_09165.

Phenylalanine biosynthesis, chorismate => phenylpyruvate => phenylalanine (module M00024, complete in this genome)
1. Chorismate <=> Prephenate (R01715, EC 5.4.99.5). Catalysed by chorismate mutase / prephenate dehydratase: pheA (EN18_06925); chorismate mutase / prephenate dehydrogenase: tyrA (EN18_06885).
2. Prephenate => Phenylpyruvate. Prephenate <=> Phenylpyruvate + H2O + CO2 (R01373, EC 4.2.1.51). Catalysed by chorismate mutase / prephenate dehydratase: pheA.
3. Phenylpyruvate <=> L-Phenylalanine. L-Phenylalanine + 2-Oxoglutarate <=> Phenylpyruvate + L-Glutamate (R00694, EC 2.6.1.1, 2.6.1.57, 2.6.1.9). Catalysed by aspartate aminotransferase: EN18_00995; histidinol-phosphate aminotransferase: EN18_08990; aromatic-amino-acid transaminase: EN18_09750.

Tyrosine biosynthesis, chorismate => HPP => tyrosine (module M00025, complete in this genome)
1. Chorismate <=> Prephenate. Reaction R01715 (pheA, tyrA), as in step 1 of module M00024.
2. Prephenate <=> 3-(4-Hydroxyphenyl)pyruvate. Prephenate + NAD+ <=> 3-(4-Hydroxyphenyl)pyruvate + CO2 + NADH + H+ (R01728, EC 1.3.1.12). Catalysed by chorismate mutase / prephenate dehydrogenase: tyrA.
3. 3-(4-Hydroxyphenyl)pyruvate <=> L-Tyrosine. L-Tyrosine + 2-Oxoglutarate <=> 3-(4-Hydroxyphenyl)pyruvate + L-Glutamate (R00734, EC 2.6.1.1, 2.6.1.57, 2.6.1.9). Catalysed by aspartate aminotransferase: EN18_00995; histidinol-phosphate aminotransferase: EN18_08990; aromatic-amino-acid transaminase: EN18_09750.

Further reactions
* Prephenate => L-Arogenate. Oxaloacetate + L-Arogenate <=> L-Aspartate + Prephenate (R01731, EC 2.6.1.57). Catalysed by aromatic-amino-acid transaminase: EN18_09750.
* L-Arogenate => L-Phenylalanine. L-Arogenate <=> L-Phenylalanine + H2O + CO2 (R00691, EC 4.2.1.51). Catalysed by chorismate mutase / prephenate dehydratase: pheA.
* Indoleglycerol phosphate <=> Indole. Indoleglycerol phosphate <=> Indole + D-Glyceraldehyde 3-phosphate (R02340, EC 4.2.1.20). Catalysed by tryptophan synthase alpha chain: EN18_09160; tryptophan synthase beta chain: EN18_09165.
* Indole => L-Tryptophan. L-Serine + Indole <=> L-Tryptophan + H2O (R00674, EC 4.2.1.20). Catalysed by tryptophan synthase alpha chain: EN18_09160; tryptophan synthase beta chain: EN18_09165.
* L-Phenylalanine => L-Tyrosine. Tetrahydrobiopterin + L-Phenylalanine + Oxygen <=> Dihydrobiopterin + L-Tyrosine + H2O (R01795, EC 1.14.16.1). Catalysed by phenylalanine-4-hydroxylase: phhA (EN18_02465).

Modules complete in this genome
* Shikimate pathway, phosphoenolpyruvate + erythrose-4P => chorismate (M00022)
* Tryptophan biosynthesis, chorismate => tryptophan (M00023)
* Phenylalanine biosynthesis, chorismate => phenylpyruvate => phenylalanine (M00024)
* Tyrosine biosynthesis, chorismate => HPP => tyrosine (M00025)
